A KEGG organism pathway
Organism: Massilia oculi (Prokaryotes > Bacteria > Betaproteobacteria > Massilia)
Projected from a reference pathway through KEGG orthologs, so not all of it need apply to this organism.

[Reactions]
  2-Carboxy-2,5-dihydro-5-oxofuran-2-acetate => 2-Oxo-2,3-dihydrofuran-5-acetate. 2-Carboxy-2,5-dihydro-5-oxofuran-2-acetate <=> 2-Oxo-2,3-dihydrofuran-5-acetate + CO2 (R03470, EC 4.1.1.44). Catalysed by 4-carboxymuconolactone decarboxylase: DIR46_16745.
  Phenol => 4-Hydroxybenzoate. 4-Hydroxybenzoate <=> Phenol + CO2 (R01238, EC 4.1.1.61). Catalysed by flavin prenyltransferase: DIR46_14235.
  epsilon-Caprolactone => 6-Hydroxyhexanoic acid. epsilon-Caprolactone + H2O <=> 6-Hydroxyhexanoic acid (R03751, EC 3.1.1.17). Catalysed by gluconolactonase: DIR46_23870.
  1-Hydroxymethylnaphthalene => 1-Naphthaldehyde. 1-Hydroxymethylnaphthalene + NAD+ <=> 1-Naphthaldehyde + NADH + H+ (R06917, EC 1.1.1.1). Catalysed by S-(hydroxymethyl)glutathione dehydrogenase / alcohol dehydrogenase: DIR46_04005, DIR46_09615.
  (2-Naphthyl)methanol => 2-Naphthaldehyde. (2-Naphthyl)methanol + NAD+ <=> 2-Naphthaldehyde + NADH + H+ (R06927, EC 1.1.1.1). Catalysed by S-(hydroxymethyl)glutathione dehydrogenase / alcohol dehydrogenase: DIR46_04005, DIR46_09615.

Name of this pathway: Degradation of aromatic compounds - Massilia oculi
KEGG pathway mtim01220
Class: Pathway map
